BiGGr 562_55115: Alternate Carbon Metabolism (part 1 of 2)
Organism: Escherichia coli (genome 562.55115)
233 reactions and 211 genes.
The model file names no subsystems; reactions are grouped by the subsystem or pathway that their identifiers have in BiGG, VMH, KEGG or MetaCyc, so a group may be only a fragment of its pathway.

reaction | equation | compartment | EC | gene rule | PMID
PPM: phosphopentomutase | alpha-D-ribose 1-phosphate(2-) <=> D-ribofuranose 5-phosphate(2-) | cytosol | 5.4.2, 5.4.2.2, 5.4.2.7 | GDOOONCH_04308 | -
R5PP: ribose 5-phosphate phosphatase | water + D-ribofuranose 5-phosphate(2-) => hydrogenphosphate + D-ribofuranose | cytosol | - | GDOOONCH_00787 or GDOOONCH_02527 or GDOOONCH_00637 or GDOOONCH_02183 or GDOOONCH_03576 | -
RBK: ribokinase | ATP(4-) + D-ribofuranose => ADP(3-) + hydron + D-ribofuranose 5-phosphate(2-) | cytosol | 2.7.1.15 | GDOOONCH_03633 | -
PPAKr: Propionate kinase | ADP(3-) + propanoyl phosphate(2-) <=> ATP(4-) + propionate | cytosol | 2.7.2.15 | GDOOONCH_02967 | -
XYLK: xylulokinase | ATP(4-) + D-xylulose => ADP(3-) + hydron + D-xylulose 5-phosphate(2-) | cytosol | 2.7.1.17 | GDOOONCH_03417 | -
GALKr: galactokinase | ATP(4-) + alpha-D-galactose <=> ADP(3-) + alpha-D-galactose 1-phosphate(2-) + hydron | cytosol | 2.7.1.6 | GAP | -
UGLT: UDPglucose--hexose-1-phosphate uridylyltransferase | alpha-D-galactose 1-phosphate(2-) + UDP-alpha-D-glucose(2-) <=> D-glucopyranose 1-phosphate(2-) + UDP-alpha-D-galactose(2-) | cytosol | 2.7.7.12 | GAP | -
PGMT: phosphoglucomutase | D-glucopyranose 1-phosphate(2-) <=> D-glucopyranose 6-phosphate(2-) | cytosol | 5.4.2.2, 5.4.2.5, 5.4.2.8 | GDOOONCH_02527 or GDOOONCH_00651 or GDOOONCH_01291 | -
TRE6PS: alpha,alpha-trehalose-phosphate synthase (UDP-forming) | D-glucopyranose 6-phosphate(2-) + UDP-alpha-D-glucose(2-) => hydron + alpha,alpha-trehalose 6-phosphate(2-) + UDP(3-) | cytosol | 2.4.1.15 | GDOOONCH_01849 | -
CINNDO: Cinnamate dioxygenase | trans-cinnamate + hydron + NADH(2-) + dioxygen => (E)-3-[(5S,6R)-5,6-dihydroxycyclohexa-1,3-dienyl]acrylate + NAD(1-) | cytosol | 1.14.12.19 | GDOOONCH_02411 and GDOOONCH_02407 and GDOOONCH_02409 and GDOOONCH_02408 | -
DHCIND: 2,3-dihydroxycinnamate dehydrogenase | (E)-3-[(5S,6R)-5,6-dihydroxycyclohexa-1,3-dienyl]acrylate + NAD(1-) => trans-caffeate + hydron + NADH(2-) | cytosol | 1.3.1.87 | GDOOONCH_02410 | -
DHCINDO: 2,3-dihydroxycinnamate 1,2-dioxygenase | trans-caffeate + dioxygen => hydron + 2-hydroxy-6-oxonona-2,4,7-trienedioate | cytosol | 1.13.11.16 | GDOOONCH_00312 | -
LCARS: lacaldehyde reductase (S-propane-1,2-diol forming) | hydron + (S)-lactaldehyde + NADH(2-) <=> (S)-propane-1,2-diol + NAD(1-) | cytosol | 1.1.1.77 | GDOOONCH_02633 | -
ALDD4: aldehyde dehydrogenase (butanal, NAD) | butanal + water + NAD(1-) => butyrate + 2 hydron + NADH(2-) | cytosol | - | - | -
BUTCT: Acetyl-CoA:butyrate-CoA transferase | acetyl-CoA(4-) + butyrate => acetate + butyryl-CoA(4-) | cytosol | 2.8.3.8 | GDOOONCH_02114 and GDOOONCH_02113 | -
ALCD19: alcohol dehydrogenase (glycerol) | D-glyceraldehyde + hydron + NADH(2-) <=> glycerol + NAD(1-) | cytosol | 1.1.1.21, 1.1.1.72 | GDOOONCH_01432 or GDOOONCH_01208 | -
GLYK: glycerol kinase | ATP(4-) + glycerol => ADP(3-) + sn-glycerol 3-phosphate(2-) + hydron | cytosol | 2.7.1.30 | GDOOONCH_03824 | -
G3PT: glycerol-3-phosphatase | sn-glycerol 3-phosphate(2-) + water => glycerol + hydrogenphosphate | cytosol | 3.1.3.2, 3.1.3.21 | GDOOONCH_00787 or GDOOONCH_00637 | -
GLYCDx: Glycerol dehydrogenase | glycerol + NAD(1-) => dihydroxyacetone + hydron + NADH(2-) | cytosol | 1.1.1.6 | GDOOONCH_03844 | -
DHAPT: Dihydroxyacetone phosphotransferase | dihydroxyacetone + phosphonatoenolpyruvate => glycerone phosphate(2-) + pyruvate | cytosol | 2.7.1.121 | GDOOONCH_01166 and GDOOONCH_01164 and GDOOONCH_02289 and GDOOONCH_02288 and GDOOONCH_01165 | -
RMPA: Rhamnulose-1-phosphate aldolase | L-rhamnulose 1-phosphate(2-) <=> glycerone phosphate(2-) + (S)-lactaldehyde | cytosol | 4.1.2.19 | GDOOONCH_03800 | -
TGBPA: Tagatose-bisphosphate aldolase | D-tagatofuranose 1,6-bisphosphate(4-) <=> glycerone phosphate(2-) + glyceraldehyde 3-phosphate(2-) | cytosol | 4.1.2.40 | (GDOOONCH_02981 and GDOOONCH_02988) or (GDOOONCH_01988 and GDOOONCH_01989) | -
G3PD2: glycerol-3-phosphate dehydrogenase (NADP) | sn-glycerol 3-phosphate(2-) + NADP(3-) <=> glycerone phosphate(2-) + hydron + NADPH(4-) | cytosol | 1.1.1.94 | GDOOONCH_03469 | -
FCLPA: L-fuculose 1-phosphate aldolase | L-fuculose 1-phosphate(2-) <=> glycerone phosphate(2-) + (S)-lactaldehyde | cytosol | 4.1.2.17 | GDOOONCH_02577 or GDOOONCH_02634 | -
ALKP: alkaline phosphatase | glycerone phosphate(2-) + water => dihydroxyacetone + hydrogenphosphate | cytosol | 3.1.3, 3.1.3.1, 3.1.3.2 | GDOOONCH_02527 | -
LCADi: lactaldehyde dehydrogenase | water + (S)-lactaldehyde + NAD(1-) => 2 hydron + (S)-lactate + NADH(2-) | cytosol | 1.2.1.22 | GDOOONCH_01367 | -
SBTPD: sorbitol-6-phosphate dehydrogenase | NAD(1-) + D-glucitol 6-phosphate(2-) <=> beta-D-fructofuranose 6-phosphate(2-) + hydron + NADH(2-) | cytosol | 1.1.1.140 | GDOOONCH_02543 | -
MAN6PI: mannose-6-phosphate isomerase | alpha-D-mannose 6-phosphate(2-) <=> beta-D-fructofuranose 6-phosphate(2-) | cytosol | 5.3.1.8 | GDOOONCH_01559 | -
M1PD: mannitol-1-phosphate 5-dehydrogenase | D-mannitol 1-phosphate(2-) + NAD(1-) <=> beta-D-fructofuranose 6-phosphate(2-) + hydron + NADH(2-) | cytosol | 1.1.1.17 | GDOOONCH_03458 | -
F6PP: D-fructose 6-phosphate phosphatase | beta-D-fructofuranose 6-phosphate(2-) + water => beta-D-fructofuranose + hydrogenphosphate | cytosol | - | GDOOONCH_00787 or GDOOONCH_03576 or GDOOONCH_02527 or GDOOONCH_02183 or GDOOONCH_03707 | -
XYLI2: xylose isomerase | D-glucopyranose <=> beta-D-fructofuranose | cytosol | 5.3.1.5 | GDOOONCH_03418 | -
HEX7: hexokinase (D-fructose:ATP) | ATP(4-) + beta-D-fructofuranose => ADP(3-) + beta-D-fructofuranose 6-phosphate(2-) + hydron | cytosol | 2.7.1.1, 2.7.1.4 | GDOOONCH_00353 | -
ALLULPE: Allulose 6-phosphate epimerase | D-psicose 6-phosphate(2-) <=> beta-D-fructofuranose 6-phosphate(2-) | cytosol | 5.1.3, 5.1.3.- | GDOOONCH_03991 | -
GLTPD: Galactitol-1-phosphate dehydrogenase | galactitol 1-phosphate(2-) + NAD(1-) <=> hydron + NADH(2-) + D-tagatopyranose 1-phosphate(2-) | cytosol | 1.1.1.251, 1.1.1. | GDOOONCH_01984 | -
MANAO: Mannonate oxidoreductase | D-mannonate + NAD(1-) <=> D-fructofuranuronate + hydron + NADH(2-) | cytosol | 1.1.1.57 | GDOOONCH_01498 | -
GUI1: glucuronate isomerase (D-glucuronate) | D-glucopyranuronate <=> D-fructofuranuronate | cytosol | 5.3.1.12 | GDOOONCH_02946 | -
TAGURr: tagaturonate reductase | D-altronate + NAD(1-) <=> hydron + NADH(2-) + D-tagaturonate | cytosol | 1.1.1.58 | GDOOONCH_01474 | -
2DGULRx: 2-dehydro-L-gulonate reductase (NADH) | 2-dehydro-L-idonate + hydron + NADH(2-) => L-idonate + NAD(1-) | cytosol | - | GDOOONCH_03404 | -
IDOND: L-idonate 5-dehydrogenase | 5-dehydro-D-gluconate + hydron + NADH(2-) <=> L-idonate + NAD(1-) | cytosol | 1.1.1.264, 1.1.1.366 | GDOOONCH_04172 | -
DHPPD: 2,3-dihydroxyphenylpropionate dehydrogenase | 3-(cis-5,6-dihydroxycyclohexa-1,3-dienyl)propanoate + NAD(1-) => 3-(2,3-dihydroxyphenyl)propanoate + hydron + NADH(2-) | cytosol | 1.3.1.87 | GDOOONCH_02410 | -
HPPPNDO: 2,3-dihydroxypheylpropionate 1,2-dioxygenase | 3-(2,3-dihydroxyphenyl)propanoate + dioxygen => hydron + 2-hydroxy-6-oxonona-2,4-dienedioate | cytosol | 1.13.11.16 | GDOOONCH_00312 | -
DKGLCNR2y: 2,5-diketo-D-gluconate reductase (NADPH) | 2,5-didehydro-D-gluconate + hydron + NADPH(4-) => 5-dehydro-D-gluconate + NADP(3-) | cytosol | 1.1.1, 1.1.1.215 | GDOOONCH_03404 | -
IDOND2: L-indonate 5-dehydrogenase (NADP) | 5-dehydro-D-gluconate + hydron + NADPH(4-) => L-idonate + NADP(3-) | cytosol | 1.1.1.264 | GDOOONCH_04172 | -
ALDD2y: aldehyde dehydrogenase (acetaldehyde, NADP) | acetaldehyde + water + NADP(3-) => acetate + 2 hydron + NADPH(4-) | cytosol | 1.2.1.-, 1.2.1.4, 1.2.1.5 | GDOOONCH_03446 or GDOOONCH_02869 or GDOOONCH_02863 or GDOOONCH_00455 or GDOOONCH_04174 | -
2DGULRy: 2-dehydro-L-gulonate reductase (NADPH) | 2-dehydro-L-idonate + hydron + NADPH(4-) => L-idonate + NADP(3-) | cytosol | - | GDOOONCH_03404 | -
GGGABADr: gamma-glutamyl-gamma aminobutyric acid dehydrogenase | gamma-glutamyl-gamma-aminobutyraldehyde + water + NADP(3-) <=> 4-(L-gamma-glutamylamino)butanoate + 2 hydron + NADPH(4-) | cytosol | 1.2.1.- | GDOOONCH_01274 | -
GGGABAH: gamma-glutamyl-gamma-aminobutyric acid hydrolase | 4-(L-gamma-glutamylamino)butanoate + water => gamma-aminobutyric acid + L-glutamate(1-) | cytosol | 3.5.1.94 | GDOOONCH_01272 | -
GGPTRCS: gamma glutamyl putrescine synthase | ATP(4-) + L-glutamate(1-) + 1,4-butanediammonium => ADP(3-) + gamma-L-glutamylputrescinium(1+) + hydron + hydrogenphosphate | cytosol | 6.3.1.11 | GDOOONCH_01271 | -
GGPTRCO: gamma glutamyl putrescine oxidase | gamma-L-glutamylputrescinium(1+) + water + dioxygen => gamma-glutamyl-gamma-aminobutyraldehyde + hydrogen peroxide + ammonium | cytosol | - | GDOOONCH_01275 | -
HPYRRy: Hydroxypyruvate reductase (NADPH) | hydron + 3-hydroxypyruvate + NADPH(4-) => D-glycerate + NADP(3-) | cytosol | 1.1.1, 1.1.1.79, 1.1.1.81 | GDOOONCH_01022 or GDOOONCH_03404 | -
HOXPRx: tartronate semialdehyde reductase | 2-hydroxy-3-oxopropanoate + hydron + NADH(2-) <=> D-glycerate + NAD(1-) | cytosol | 1.1.1, 1.1.1.60 | GDOOONCH_00470 or GDOOONCH_02974 | -
URDGLYCD: ureidoglycolate dehydrogenase | NAD(1-) + (-)-ureidoglycolate => hydron + NADH(2-) + oxalurate | cytosol | 1.1.1.154, 1.1.1.350 | GDOOONCH_00477 | -
KG6PDC: 3-keto-L-gulonate 6-phosphate decarboxylase | 3-dehydro-L-gulonate 6-phosphate + hydron => carbon dioxide + L-xylulose 5-phosphate(2-) | cytosol | 4.1.1.85 | GDOOONCH_04104 or GDOOONCH_03435 | -
X5PL3E: L-xylulose 5-phosphate 3-epimerase | L-xylulose 5-phosphate(2-) => L-ribulose 5-phosphate(2-) | cytosol | 5.-.-.-, 5.1.3.22 | GDOOONCH_04105 or GDOOONCH_03436 | -
RBP4E: L-ribulose-phosphate 4-epimerase | L-ribulose 5-phosphate(2-) <=> D-xylulose 5-phosphate(2-) | cytosol | 5.1.3.4 | GDOOONCH_00061 or GDOOONCH_04106 or GDOOONCH_03437 | -
DOGULNR: 2,3 dioxo-L-gulonate reductase | 2,3-diketogulonate + hydron + NADH(2-) => 3-dehydro-L-gulonate + NAD(1-) | cytosol | 1.1.1.130 | GDOOONCH_03429 | -
3KGK: 3-keto-L-gulonate kinase | 3-dehydro-L-gulonate + ATP(4-) => 3-dehydro-L-gulonate 6-phosphate + ADP(3-) + hydron | cytosol | 2.7.1.53 | GDOOONCH_03434 | -
DKGLCNR1: 2,5-diketo-D-gluconate reductase | 2,5-didehydro-D-gluconate + hydron + NADPH(4-) => 2-dehydro-L-idonate + NADP(3-) | cytosol | - | GDOOONCH_02870 or GDOOONCH_00207 | -
2DGULRGx: 2-Dehydro-L-gulonate reductase to gluconate (NADH) | 2-dehydro-L-idonate + hydron + NADH(2-) => D-gluconate + NAD(1-) | cytosol | - | GDOOONCH_03404 | -
GNKr: gluconokinase | ATP(4-) + D-gluconate => 6-phosphonatooxy-D-gluconate + ADP(3-) + hydron | cytosol | 2.7.1.12 | GDOOONCH_03285 or GDOOONCH_04173 | -
GNP: Phosphogluconate phosphatase | 6-phosphonatooxy-D-gluconate + water => D-gluconate + hydrogenphosphate | cytosol | - | GDOOONCH_03593 or GDOOONCH_02527 | -
5DKGR: 5-keto-D-gluconate 5-reductase | D-gluconate + NAD(1-) <=> 5-dehydro-D-gluconate + hydron + NADH(2-) | cytosol | - | GDOOONCH_02687 or GDOOONCH_04171 | -
5DGLCNR: 5-dehydro-D-gluconate reductase | 5-dehydro-D-gluconate + hydron + NADPH(4-) => D-gluconate + NADP(3-) | cytosol | 1.1.1, 1.1.1.69 | GDOOONCH_04171 | -
ALDD3y: aldehyde dehydrogenase (propanal, NADP) | water + NADP(3-) + propanal => 2 hydron + NADPH(4-) + propionate | cytosol | - | GDOOONCH_03446 or GDOOONCH_04174 or GDOOONCH_02869 | -
3HPPPNH: 3-(3-hydroxy-phenyl)propionate hydroxylase | 3-(3-hydroxyphenyl)propanoate + hydron + NADH(2-) + dioxygen => 3-(2,3-dihydroxyphenyl)propanoate + water + NAD(1-) | cytosol | 1.14.13.127 | GDOOONCH_00311 | -
MALDDH: malate decarboxylating oxidoreductase (decarboxylating) | (R)-malate(2-) + NAD(1-) => carbon dioxide + NADH(2-) + pyruvate | cytosol | 1.1.1.83 | GDOOONCH_01752 | -
HPYRRx: Hydroxypyruvate reductase (NADH) | hydron + 3-hydroxypyruvate + NADH(2-) => D-glycerate + NAD(1-) | cytosol | 1.1.1.26, 1.1.1.29, 1.1.1.81 | GDOOONCH_01022 or GDOOONCH_03404 | -
GALCTLO: L-galactonate oxidoreductase | L-galactonate + NAD(1-) => hydron + NADH(2-) + D-tagaturonate | cytosol | 1.1.1. | GDOOONCH_04281 | -
PPPNDO: Phenylpropanoate Dioxygenase | hydron + NADH(2-) + dioxygen + 3-phenylpropionate => 3-(cis-5,6-dihydroxycyclohexa-1,3-dienyl)propanoate + NAD(1-) | cytosol | 1.14.12.19 | GDOOONCH_02411 and GDOOONCH_02407 and GDOOONCH_02409 and GDOOONCH_02408 | -
ALDD19xr: aldehyde dehydrogenase (phenylacetaldehyde, NAD) | water + NAD(1-) + phenylacetaldehyde <=> 2 hydron + NADH(2-) + phenylacetate | cytosol | 1.2.1.39, 1.2.1.5 | GDOOONCH_01354 | -
3HCINNMH: 3-hydroxycinnamate hydroxylase | trans-3-coumarate + hydron + NADH(2-) + dioxygen => trans-caffeate + water + NAD(1-) | cytosol | 1.14.13.127 | GDOOONCH_00311 | -
CHOLID: 7-?-hydroxysteroid dehydrogenase | Cholate c + NAD(1-) => 3alpha,12alpha-dihydroxy-7-oxo-5beta-cholanate + hydron + NADH(2-) | cytosol | - | GDOOONCH_01566 | -
PPDOy: Propane-1,2-diol:NADP+ 1-oxidoreductase | hydron + (R)-lactaldehyde + NADPH(4-) => (R)-propane-1,2-diol + NADP(3-) | cytosol | 1.1.1 | GDOOONCH_00289 | -
13PPDH2: 1,3-propanediol dehydrogenase | 3-hydroxypropanal + hydron + NADPH(4-) <=> propane-1,3-diol + NADP(3-) | cytosol | - | GDOOONCH_02869 | -
PCNO: acrylyl-CoA reductase | NADP(3-) + propionyl-CoA(4-) <=> hydron + NADPH(4-) + acryloyl-CoA(4-) | cytosol | 1.3.1.-, 1.3.1.84 | GDOOONCH_03098 | -
MMCD: Methylmalonyl-CoA decarboxylase | hydron + (S)-methylmalonyl-CoA(5-) => carbon dioxide + propionyl-CoA(4-) | cytosol | 4.1.1.41, 4.1.1.9 | GDOOONCH_02749 | -
PPCSCT: Propanoyl-CoA: succinate CoA-transferase | propionyl-CoA(4-) + succinate(2-) => propionate + succinyl-CoA(5-) | cytosol | 2.8.3.1 | GDOOONCH_02750 | -
ACCOAL: acetate-CoA ligase (ADP-forming) | ATP(4-) + coenzyme A(4-) + propionate => ADP(3-) + hydrogenphosphate + propionyl-CoA(4-) | cytosol | 6.2.1.13 | GDOOONCH_03973 or GDOOONCH_00299 | -
PTA2: Phosphate acetyltransferase | hydrogenphosphate + propionyl-CoA(4-) => coenzyme A(4-) + propanoyl phosphate(2-) | cytosol | 2.3.1.222, 2.3.1.8 | GDOOONCH_02187 | -
MALTATr: maltose O-acetyltransferase | acetyl-CoA(4-) + maltose <=> 1-O-acetylmaltose + coenzyme A(4-) | cytosol | 2.3.1.79 | GDOOONCH_00421 | -
GLCATr: D-glucose O-acetyltransferase | acetyl-CoA(4-) + D-glucopyranose <=> 6-O-acetyl-beta-D-glucose + coenzyme A(4-) | cytosol | 2.3.1.79 | GDOOONCH_00421 | -
OBTFL: 2-Oxobutanoate formate lyase | 2-oxobutanoate + coenzyme A(4-) => formate + propionyl-CoA(4-) | cytosol | 2.3.1, 2.3.1.54 | ((GDOOONCH_00896 and GDOOONCH_00897) and GDOOONCH_02450) or (GDOOONCH_00896 and GDOOONCH_00897) or (GDOOONCH_00896 and GDOOONCH_02966) | -
FORCT: Formyl-CoA Transferase | formyl-CoA(4-) + oxalate(2-) <=> formate + oxalyl-CoA(5-) | cytosol | 2.8.3.16 | GDOOONCH_02251 | -
OXCDC: Oxalyl-CoA decarboxylase | hydron + oxalyl-CoA(5-) => carbon dioxide + formyl-CoA(4-) | cytosol | 4.1.1.8 | GDOOONCH_02250 | -
MCITS: 2-methylcitrate synthase | water + oxaloacetate(2-) + propionyl-CoA(4-) => 2-methylcitrate(3-) + coenzyme A(4-) + hydron | cytosol | 2.3.3.5 | GDOOONCH_00297 | -
MCITD: 2-methylcitrate dehydratase | 2-methylcitrate(3-) => (Z)-but-2-ene-1,2,3-tricarboxylate + water | cytosol | 4.2.1.79 | GDOOONCH_00298 | -
MICITDr: 2-methylisocitrate dehydratase | (Z)-but-2-ene-1,2,3-tricarboxylate + water <=> (2S,3R)-3-hydroxybutane-1,2,3-tricarboxylate | cytosol | 4.2.1.99 | GDOOONCH_00117 | -
MCITL2: methylisocitrate lyase | (2S,3R)-3-hydroxybutane-1,2,3-tricarboxylate <=> pyruvate + succinate(2-) | cytosol | 4.1.3.30 | GDOOONCH_00295 | -
DDPGALA: 2-dehydro-3-deoxy-6-phosphogalactonate aldolase | 6-phosphonato-2-dehydro-3-deoxy-D-galactate(3-) <=> glyceraldehyde 3-phosphate(2-) + pyruvate | cytosol | 4.1.2.21, 4.1.2.55 | GDOOONCH_03572 | -
GAPP: Glyceraldehyde-3-phosphate phosphatase | glyceraldehyde 3-phosphate(2-) + water => D-glyceraldehyde + hydrogenphosphate | cytosol | - | GDOOONCH_01677 | -
LKDRA: 2-keto-3-deoxy-L-rhamnonate aldolase | 2-dehydro-3-deoxy-L-rhamnonate <=> (S)-lactaldehyde + pyruvate | cytosol | - | GDOOONCH_02136 | -
LCARSyi: lacaldehyde reductase (S-propane-1,2-diol forming) | hydron + (S)-lactaldehyde + NADPH(4-) => (S)-propane-1,2-diol + NADP(3-) | cytosol | - | GDOOONCH_00289 | -
OXCOAHDH: oxepin-CoA hydrolase/ 3-oxo-5,6-dehydrosuberyl-CoA semialdehyde dehydrogenase (NADP+) | 2-oxepin-2(3H)-ylideneacetyl-CoA(4-) + 2 water + NADP(3-) => 3-oxo-5,6-dehydrosuberyl-CoA(5-) + 2 hydron + NADPH(4-) | cytosol | - | GAP | -
OXDHCOAT: 3-oxo-5,6-dehydrosuberyl-CoA thiolase | 3-oxo-5,6-dehydrosuberyl-CoA(5-) + coenzyme A(4-) => 2,3-didehydroadipoyl-CoA(5-) + acetyl-CoA(4-) | cytosol | 2.3.1.223 | GAP | -
DHACOAH: 2,3-dehydroadipyl-CoA hydratase | 2,3-didehydroadipoyl-CoA(5-) + water <=> (3S)-hydroxyadipyl-CoA(5-) | cytosol | 4.2.1.17 | GAP | -
HADPCOADH3: 3-hydroxyadipyl-CoA dehydrogenase (NAD+) | (3S)-hydroxyadipyl-CoA(5-) + NAD(1-) <=> hydron + NADH(2-) + 3-oxoadipyl-CoA(5-) | cytosol | 1.1.1.157, 1.1.1.35 | GAP | -
DKGLCNR2x: 2,5-diketo-D-gluconate reductase (NADH) | 2,5-didehydro-D-gluconate + hydron + NADH(2-) => 5-dehydro-D-gluconate + NAD(1-) | cytosol | - | GDOOONCH_03404 | -
3HPADHi: 3-Hydroxypropanal Dehydrogenase | 3-hydroxypropanal + water + NAD(1-) => 3-hydroxypropionate + 2 hydron + NADH(2-) | cytosol | - | GDOOONCH_01274 | -
2DGULRGy: 2-Dehydro-L-gulonate reductase to gluconate (NADPH) | 2-dehydro-L-idonate + hydron + NADPH(4-) => D-gluconate + NADP(3-) | cytosol | - | GDOOONCH_03404 | -
__Ecoli_panGEMs__DHPTDNR: Dihydropteridine reductase | 6,7-Dihydropteridine + 3 hydron + NADPH(4-) => 5,6,7,8-tetrahydropteridine + NADP(3-) | cytosol | - | GDOOONCH_00531 | -
__Ecoli_panGEMs__DHPTDNRN: Dihydropteridine reductase (NADH) | 6,7-Dihydropteridine + 3 hydron + NADH(2-) => 5,6,7,8-tetrahydropteridine + NAD(1-) | cytosol | - | GDOOONCH_00531 | -
CURR: NADPH-dependent curcumin reductase | curcumin + hydron + NADPH(4-) => dihydrocurcumin + NADP(3-) | cytosol | - | GDOOONCH_01401 | -
DHCURR: NADPH-dependent dihydrocurcumin reductase | dihydrocurcumin + hydron + NADPH(4-) => NADP(3-) + tetrahydrocurcumin | cytosol | - | GDOOONCH_01401 | -
3SLAR: 3-sulfolactaldehyde reductase | hydron + NADH(2-) + 3-sulfolactaldehyde(1-) => 3-sulfopropanediol(1-) + NAD(1-) | cytosol | - | GDOOONCH_03776 | -
INOSTO: myo-Inositol:oxygen oxidoreductase | myo-inositol + dioxygen <=> D-glucopyranuronate + water + hydron | cytosol | 1.13.99.1 | GDOOONCH_03336 | -
PACCOAE: ring 1,2-phenylacetyl-CoA epoxidase (NADPH) | hydron + NADPH(4-) + dioxygen + phenylacetyl-CoA(4-) => water + NADP(3-) + 2-(1,2-epoxy-1,2-dihydrophenyl)acetyl-CoA(4-) | cytosol | - | GAP | -
REPHACCOAI: ring 1,2-epoxyphenylacetyl-CoA isomerase (oxepin-CoA forming) | 2-(1,2-epoxy-1,2-dihydrophenyl)acetyl-CoA(4-) <=> 2-oxepin-2(3H)-ylideneacetyl-CoA(4-) | cytosol | - | GAP | -
3OXCOAT: 3-oxoadipyl-CoA thiolase | coenzyme A(4-) + 3-oxoadipyl-CoA(5-) => acetyl-CoA(4-) + succinyl-CoA(5-) | cytosol | 2.3.1.16, 2.3.1.174 | GAP | -
ACACCT: acetyl-CoA:acetoacetyl-CoA transferase | acetoacetate + acetyl-CoA(4-) => acetoacetyl-CoA(4-) + acetate | cytosol | 2.8.3.8, 2.8.3.9 | (GDOOONCH_02114 and GDOOONCH_02113) or GDOOONCH_01643 | -
HXCT: Acetyl-CoA:hexanoate-CoA transferase | acetyl-CoA(4-) + hexanoate => acetate + hexanoyl-CoA(4-) | cytosol | 2.8.3.8 | GDOOONCH_02114 and GDOOONCH_02113 | -
MMM: Methylmalonyl-CoA mutase | succinyl-CoA(5-) => (S)-methylmalonyl-CoA(5-) | cytosol | - | GDOOONCH_02747 | -
2DDARAA: 2-dehydro-3-deoxy-D-arabinonate Aldolase | 2-dehydro-3-deoxy-D-arabinonate <=> (Z)-1,2-ethenediol + pyruvate | cytosol | - | GAP | -
PACCOAL: phenylacetate-CoA ligase | ATP(4-) + coenzyme A(4-) + phenylacetate => adenosine 5'-monophosphate(2-) + phenylacetyl-CoA(4-) + diphosphate(3-) | cytosol | 6.2.1.30 | GAP | -
PACOAT: phenylacetyl-CoA thioesterase | water + phenylacetyl-CoA(4-) => coenzyme A(4-) + hydron + phenylacetate | cytosol | - | GAP | -